Glycine, serine and threonine metabolism in Limosilactobacillus reuteri
Subsystem of Lactobacillus reuteri strain KLR2004 (Tjmoutinho/Lactobacillus), a genome-scale metabolic model of Limosilactobacillus reuteri. It holds 10 reactions and 11 genes.
The model file names no subsystems; reactions are grouped by the subsystem or pathway that their identifiers have in BiGG, VMH, KEGG or MetaCyc, so a group may be only a fragment of its pathway.

1. ATP:L-aspartate 4-phosphotransferase, EC 2.7.2.4
   ATP + L-Aspartate <-> ADP + 4-Phospho-L-aspartate  (cytosol)
   Genes: 1598_._304_._peg_._1278

2. L-Aspartate-4-semialdehyde:NADP+ oxidoreductase (phosphorylating), EC 1.2.1.11
   NADPH + H+ + 4-Phospho-L-aspartate -> NADP + Phosphate + L-Aspartate4-semialdehyde  (cytosol)
   Genes: 1598_._304_._peg_._1271 or 1598_._304_._peg_._1271

3. ATP:(R)-glycerate 3-phosphotransferase, EC 2.7.1.31
   ATP + Glycerate <-> ADP + H+ + 3-Phosphoglycerate  (cytosol)
   Genes: 1598_._304_._peg_._1268

4. rxn12191, EC 1.1.1.-, 1.1.1.1
   NADP + Choline <-> NADPH + H+ + Betaine aldehyde  (cytosol)
   Genes: 1598_._304_._peg_._360 or 1598_._304_._peg_._402 or 1598_._304_._peg_._734

5. choline dehydrogenase, EC 1.1.1.1
   NAD + Choline <-> NADH + H+ + Betaine aldehyde  (cytosol)
   Genes: 1598_._304_._peg_._360 or 1598_._304_._peg_._402 or 1598_._304_._peg_._734

6. L-cystathionine cysteine-lyase (deaminating; 2-oxobutanoate-forming), EC 4.4.1.1
   H2O + Cystathionine -> NH3 + L-Cysteine + 2-Oxobutyrate  (cytosol)
   Genes: 1598_._304_._peg_._101

7. L-threonine acetaldehyde-lyase (glycine-forming), EC 4.1.2.5
   Glycine + Acetaldehyde -> L-Threonine  (cytosol)

8. L-serine ammonia-lyase, EC 4.2.1.13, 4.3.1.17, 4.3.1.19
   L-Serine -> NH3 + Pyruvate  (cytosol)
   Genes: 1598_._304_._peg_._777 and 1598_._304_._peg_._778

9. 5,10-Methylenetetrahydrofolate:glycine hydroxymethyltransferase, EC 2.1.2.1
   H2O + Glycine + 5-10-Methylenetetrahydrofolate <-> L-Serine + Tetrahydrofolate  (cytosol)
   Genes: 1598_._304_._peg_._327

10. S-aminomethyldihydrolipoylprotein:(6S)-tetrahydrofolate aminomethyltransferase (ammonia-forming), EC 2.1.2.10
   Tetrahydrofolate + S-Aminomethyldihydrolipoylprotein -> NH3 + 5-10-Methylenetetrahydrofolate + Dihydrolipolprotein  (cytosol)
   Genes: 1598_._304_._peg_._560